One subsystem of P3_E8 (Mvgnu/glyclact), a genome-scale metabolic model of an organism or community that the file does not name: 37 reactions and 2 genes.
The model file names no subsystems; reactions are grouped by the subsystem or pathway that their identifiers have in BiGG, VMH, KEGG or MetaCyc, so a group may be only a fragment of its pathway.

- 2 trans 4 cis decadienoyl CoA + H+ + NADPH → Trans-Dec-2-enoyl-CoA + NADP+ in the cytosol. 2 4 dienoyl CoA reductase, encoded by PINHENFL_04148.
- 3-Hydroxypentoyl-CoA + NADP+ → 3 Oxopentanoyl CoA + H+ + NADPH in the cytosol. 3R 3 Hydroxypentanoyl CoA reductase, no gene assigned.
- 3 Oxopentanoyl CoA + CoA → Acetyl-CoA + Propanoyl-CoA in the cytosol. 3 Oxopentanoyl CoA thiolase, no gene assigned.
- 3 hydroxy 11Z octadecenyl CoA ⇌ H2O + Trans cis octadeca 2 11 dienoyl CoA in the cytosol. 3 hydroxyacyl CoA dehydratase  3 hydroxy  11Z  octadecenyl CoA, no gene assigned.
- FAD + Vaccenyl coenzyme A ⇌ FADH2 + Trans cis octadeca 2 11 dienoyl CoA in the cytosol. Acyl CoA dehydrogenase  vaccenyl CoA, no gene assigned.
- ATP + CoA + Tetradecenoate (n-C14:1) → AMP + Diphosphate + Tetradecenoyl-CoA (n-C14:1CoA) in the cytosol. Fatty acid  CoA ligase  tetradecenoate (EC 6.2.1.3), encoded by PINHENFL_00953.
- ATP [cytosol] + CoA [cytosol] + H+ [periplasm] + Vaccenic acid [periplasm] → AMP [cytosol] + H+ [cytosol] + Diphosphate [cytosol] + Vaccenyl coenzyme A [cytosol]. Fatty acid CoA ligase  octadecenoate transport via vectoral Co A coupling, encoded by PINHENFL_00953.
- ATP + CoA + Pentanoate → AMP + Diphosphate + Pentanoyl-CoA in the cytosol. Fatty acid  CoA ligase  pentanoate, encoded by PINHENFL_00953.
- ATP + CoA + Hexanoate (n-C6:0) → AMP + Hexanoyl-CoA (n-C6:0CoA) + Diphosphate in the cytosol. Fatty acid  CoA ligase  hexanoate, encoded by PINHENFL_00953.
- ATP [cytosol] + CoA [cytosol] + H+ [periplasm] + Heptanoate [periplasm] → AMP [cytosol] + H+ [cytosol] + Heptanoyl-COA [cytosol] + Diphosphate [cytosol]. Fatty acid  CoA ligase  heptanoate transport via vectoral Co A coupling, encoded by PINHENFL_00953.
- FAD + Heptanoyl-COA + 2 H+ ⇌ FADH2 + Hep 2 enoyl CoA in the cytosol. Acyl CoA dehydrogenase  heptanoyl CoA, no gene assigned.
- H2O + Hep 2 enoyl CoA ⇌ 3 Hydroxyheptanoyl CoA in the cytosol. 3 hydroxyacyl CoA dehydratase  3 hydroxyheptanoyl CoA, no gene assigned.
- 3 Hydroxyheptanoyl CoA + NAD+ → 3 oxoheptanoyl CoA + H+ + NADH in the cytosol. 3 hydroxyacyl CoA dehydrogenase   3 oxoheptaryl CoA, no gene assigned.
- 3 oxoheptanoyl CoA + CoA → Acetyl-CoA + Pentanoyl-CoA in the cytosol. Acetyl CoA C acyltransferase  3 oxoheptaryl CoA, no gene assigned.
- ATP [cytosol] + CoA [cytosol] + H+ [periplasm] + Nonanoate [periplasm] → AMP [cytosol] + H+ [cytosol] + Nonanoyl CoA [cytosol] + Diphosphate [cytosol]. Fatty acid  CoA ligase  nonanoic acid transport via vectoral Co A coupling, encoded by PINHENFL_00953.
- FAD + Nonanoyl CoA ⇌ FADH2 + Nona 2 enoyl CoA + 2 H+ in the cytosol. Acyl CoA dehydrogenase  nonanoyl CoA, no gene assigned.
- ATP [cytosol] + CoA [cytosol] + H+ [periplasm] + 10 Phenyldecanoic acid [periplasm] → AMP [cytosol] + H+ [cytosol] + Phenyl Decanoyl CoA Phe C100CoA [cytosol] + Diphosphate [cytosol]. Fatty acid  CoA ligase  Phenyl decanoate transport via vectoral Co A coupling, encoded by PINHENFL_00953.
- FAD + Phenyl Decanoyl CoA Phe C100CoA + 2 H+ ⇌ FADH2 + Phenyl deca 2 enoyl CoA in the cytosol. Acyl CoA dehydrogenase  Phenyldecanoyl CoA, no gene assigned.
- ATP [cytosol] + CoA [cytosol] + H+ [periplasm] + 5 phenylvaleric acid [periplasm] → AMP [cytosol] + H+ [cytosol] + Diphosphate [cytosol] + Phenyl Pentanoyl CoA Phe C50CoA [cytosol]. Fatty acid  CoA ligase  Phenyl pentanoate transport via vectoral Co A coupling, encoded by PINHENFL_00953.
- FAD + Phenyl Pentanoyl CoA Phe C50CoA + 2 H+ ⇌ FADH2 + Phenyl pent 2 enoyl CoA in the cytosol. Acyl CoA dehydrogenase  Phenylpentanoyl CoA, no gene assigned.
- ATP [cytosol] + CoA [cytosol] + H+ [periplasm] + 6 Phenylhexanoic acid [periplasm] → AMP [cytosol] + H+ [cytosol] + Phenyl Hexanoyl CoA Phe C160CoA [cytosol] + Diphosphate [cytosol]. Fatty acid  CoA ligase  Phenyl hexanoate transport via vectoral Co A coupling, encoded by PINHENFL_00953.
- FAD + Phenyl Hexanoyl CoA Phe C160CoA + 2 H+ ⇌ FADH2 + Phenyl hexa 2 enoyl CoA in the cytosol. Acyl CoA dehydrogenase  Phenylhexanoyl CoA, no gene assigned.
- ATP [cytosol] + CoA [cytosol] + H+ [periplasm] + 7 Phenylheptanoic acid [periplasm] → AMP [cytosol] + H+ [cytosol] + Phenyl Heptanoyl CoA Phe C70CoA [cytosol] + Diphosphate [cytosol]. Fatty acid  CoA ligase  Phenyl heptanoate transport via vectoral Co A coupling, encoded by PINHENFL_00953.
- FAD + Phenyl Heptanoyl CoA Phe C70CoA + 2 H+ ⇌ FADH2 + Phenyl hepta 2 enoyl CoA in the cytosol. Acyl CoA dehydrogenase  Phenylheptanoyl CoA, no gene assigned.
- ATP [cytosol] + CoA [cytosol] + H+ [periplasm] + 8 Phenyloctanoic acid [periplasm] → AMP [cytosol] + H+ [cytosol] + Phenyl Octanoyl CoA Phe C80CoA [cytosol] + Diphosphate [cytosol]. Fatty acid  CoA ligase  Phenyl octanoate transport via vectoral Co A coupling, encoded by PINHENFL_00953.
- FAD + Phenyl Octanoyl CoA Phe C80CoA + 2 H+ ⇌ FADH2 + Phenyl octa 2 enoyl CoA in the cytosol. Acyl CoA dehydrogenase  Phenyloctanoyl CoA, no gene assigned.
- ATP [cytosol] + CoA [cytosol] + H+ [periplasm] + 9 Phenylnonanoic acid [periplasm] → AMP [cytosol] + H+ [cytosol] + Phenyl nonanoyl CoA Phe C90CoA [cytosol] + Diphosphate [cytosol]. Fatty acid  CoA ligase  Phenyl nonanoate transport via vectoral Co A coupling, encoded by PINHENFL_00953.
- FAD + Phenyl nonanoyl CoA Phe C90CoA + 2 H+ ⇌ FADH2 + Phenyl nona 2 enoyl CoA in the cytosol. Acyl CoA dehydrogenase  Phenylnonanoyl CoA, no gene assigned.
- 6 acetylthiohexanoic acid [periplasm] + ATP [cytosol] + CoA [cytosol] + H+ [periplasm] → 6 Acetylthiohexanoyl CoA [cytosol] + AMP [cytosol] + H+ [cytosol] + Diphosphate [cytosol]. Fatty acid  CoA ligase  6 acetylthiohexanoate transport via vectoral Co A coupling, encoded by PINHENFL_00953.
- 6 Acetylthiohexanoyl CoA + FAD + 2 H+ ⇌ 6 acetylthiohex 2 enoyl CoA + FADH2 in the cytosol. Acyl CoA dehydrogenase  6 acetylthiohexanoyl CoA, no gene assigned.
- ATP + 8 CoA + 6 FAD + 7 H2O + Hexadecenoate (n-C16:1) + 7 NAD+ → 8 Acetyl-CoA + AMP + 6 FADH2 + 7 H+ + 7 NADH + Diphosphate in the cytosol. FAO11, no gene assigned.
- ATP + 9 CoA + 8 FAD + 8 H2O + 8 NAD+ + Octadecanoate (n-C18:0) → 9 Acetyl-CoA + AMP + 8 FADH2 + 8 H+ + 8 NADH + Diphosphate in the cytosol. Fatty acid oxidation (octadecanoate), no gene assigned.
- Decanoate (n-C10:0) + 3 H+ + Malonyl CoA + 2 NADPH → CO2 + CoA + Dodecanoate (n-C12:0) + H2O + 2 NADP+ in the cytosol. Fatty acid synthase  n C120 (EC 2.3.1.85), no gene assigned.
- ATP + CoA + Dodecanoate (n-C12:0) → AMP + Dodecanoyl-CoA (n-C12:0CoA) + Diphosphate in the cytosol. Long-Chain-Fatty-Acid Coenzyme A Ligase, encoded by PINHENFL_00953.
- 3 hydroxy 11Z octadecenyl CoA + NAD+ → 3 oxo 11Z octadecenyl CoA + H+ + NADH in the cytosol. 3 hydroxyacyl CoA dehydrogenase  3 oxo  11Z  octadecenyl CoA, no gene assigned.
- 3 oxo 11Z octadecenyl CoA + CoA → Acetyl-CoA + Hexadecenoyl-CoA (n-C16:1CoA) in the cytosol. Acetyl CoA C acyltransferase  cis hexadec 9 enoyl CoA, no gene assigned.
- 3 Oxophenylbutanoyl CoA + CoA → Acetyl-CoA + Phenylacetyl-CoA in the cytosol. Acetyl CoA C acyltransferase  3 oxophenylbutyryl CoA, no gene assigned.

Genes: PINHENFL_04148, PINHENFL_00953

Subsystem: Fatty Acid Metabolism